Biosynthesis of cofactors - Burkholderia oklahomensis C6786 (part 2 of 2)
KEGG pathway boc01240
Organism: Burkholderia oklahomensis C6786 (Prokaryotes > Bacteria > Betaproteobacteria > Burkholderia)
The steps and any description are KEGG's general ones. This genome's genes are matched to them by orthology.

[Cobalamin biosynthesis, anaerobic, uroporphyrinogen III => sirohydrochlorin => cobyrinate a,c-diamide (module M00924, partly present)]
(10) Cobalt-dihydro-precorrin 6 => Cobalt-precorrin 7. Cobalt-dihydro-precorrin 6 + S-Adenosyl-L-methionine <=> Cobalt-precorrin 7 + S-Adenosyl-L-homocysteine + CO2 (R07774, EC 2.1.1.196). Catalysed by precorrin-6B C5,15-methyltransferase / cobalt-precorrin-6B C5,C15-methyltransferase: cbiT (BG90_3395).
(11) Cobalt-precorrin 7 => Cobalt-precorrin 8. Cobalt-precorrin 7 + S-Adenosyl-L-methionine <=> Cobalt-precorrin 8 + S-Adenosyl-L-homocysteine (R07775, EC 2.1.1.289). Catalysed by precorrin-6B C5,15-methyltransferase / cobalt-precorrin-6B C5,C15-methyltransferase: cbiT.
(12) Cobalt-precorrin 8 <=> Cobyrinate (R05814, EC 5.4.99.60). Catalysed by precorrin-8X/cobalt-precorrin-8 methylmutase: BG90_3397.
(13) Cobyrinate => Cob(II)yrinate a,c diamide. Cobyrinate + 2 L-Glutamine + 2 ATP + 2 H2O <=> Cob(II)yrinate a,c diamide + 2 L-Glutamate + 2 ADP + 2 Orthophosphate (R05815, EC 6.3.5.11). Catalysed by cobyrinic acid a,c-diamide synthase: BG90_3416.

[Cobalamin biosynthesis, aerobic, uroporphyrinogen III => precorrin 2 => cobyrinate a,c-diamide (module M00925, partly present)]
(1) Uroporphyrinogen III => Precorrin 2. Reaction R03194 (cobA, BG90_576), as in step 1 of module M00924.
(2) Precorrin 2 => Precorrin 3A. S-Adenosyl-L-methionine + Precorrin 2 <=> S-Adenosyl-L-homocysteine + Precorrin 3A + H+ (R03948, EC 2.1.1.130). Catalysed by precorrin-2/cobalt-factor-2 C20-methyltransferase: cobI.
(3) Precorrin 3A => Precorrin 3B. Precorrin 3A + Oxygen + NADH + H+ <=> Precorrin 3B + NAD+ + H2O (R05217, EC 1.14.13.83). Catalysed by precorrin-3B synthase: cobG (BG90_3396).
(4) Precorrin 3B => Precorrin 4. S-Adenosyl-L-methionine + Precorrin 3B <=> S-Adenosyl-L-homocysteine + Precorrin 4 (R05180, EC 2.1.1.131). Catalysed by cobalt-precorrin 5A hydrolase / cobalt-factor III methyltransferase / precorrin-3B C17-methyltransferase: cobJ.
(5) Precorrin 4 => Precorrin 5. S-Adenosyl-L-methionine + Precorrin 4 <=> S-Adenosyl-L-homocysteine + Precorrin 5 (R05181, EC 2.1.1.133). Catalysed by precorrin-4/cobalt-precorrin-4 C11-methyltransferase: cobM.
(6) Precorrin 5 => Precorrin 6X. Reaction R05219. No gene is listed for this step.
(7) Precorrin 6X => Precorrin 6Y. Precorrin 6Y + NADP+ <=> Precorrin 6X + NADPH + H+ (R05150, EC 1.3.1.54). Catalysed by precorrin-6A/cobalt-precorrin-6A reductase: BG90_3393.
(8) Precorrin 6Y => Precorrin 8X. 2 S-Adenosyl-L-methionine + Precorrin 6Y <=> 2 S-Adenosyl-L-homocysteine + Precorrin 8X + CO2 (R05149, EC 2.1.1.132). Catalysed by precorrin-6B C5,15-methyltransferase / cobalt-precorrin-6B C5,C15-methyltransferase: cbiT.
(9) Precorrin 8X <=> Hydrogenobyrinate (R05177, EC 5.4.99.61). Catalysed by precorrin-8X/cobalt-precorrin-8 methylmutase: BG90_3397.
(10) Hydrogenobyrinate => Hydrogenobyrinate a,c diamide. Hydrogenobyrinate + 2 L-Glutamine + 2 ATP + 2 H2O <=> Hydrogenobyrinate a,c diamide + 2 Orthophosphate + 2 L-Glutamate + 2 ADP (R05224, EC 6.3.5.9). Catalysed by cobyrinic acid a,c-diamide synthase: BG90_3416.
(11) Hydrogenobyrinate a,c diamide => Cob(II)yrinate a,c diamide. Hydrogenobyrinate a,c diamide + Cobalt ion + ATP + H2O <=> Cob(II)yrinate a,c diamide + Orthophosphate + ADP + H+ (R05227, EC 6.6.1.2). Catalysed by cobaltochelatase CobN: cobN (BG90_3410).

[Pimeloyl-ACP biosynthesis, BioC-BioH pathway, malonyl-ACP => pimeloyl-ACP (module M00572, partly present)]
(1) Malonyl-[acyl-carrier protein] => Malonyl-[acp] methyl ester. S-Adenosyl-L-methionine + Malonyl-[acyl-carrier protein] <=> S-Adenosyl-L-homocysteine + Malonyl-[acp] methyl ester (R09543, EC 2.1.1.197). Catalysed by malonyl-CoA O-methyltransferase: BG90_1136.
(2) Malonyl-[acp] methyl ester => 3-Ketoglutaryl-[acp] methyl ester. Malonyl-[acp] methyl ester + Malonyl-[acyl-carrier protein] <=> 3-Ketoglutaryl-[acp] methyl ester + CO2 + Acyl-carrier protein (R10115, EC 2.3.1.179). Catalysed by 3-oxoacyl-[acyl-carrier-protein] synthase II: BG90_2529, fabF (BG90_2655).
(3) 3-Ketoglutaryl-[acp] methyl ester => 3-Hydroxyglutaryl-[acp] methyl ester. 3-Ketoglutaryl-[acp] methyl ester + NADPH + H+ <=> 3-Hydroxyglutaryl-[acp] methyl ester + NADP+ (R10116, EC 1.1.1.100). Catalysed by 3-oxoacyl-[acyl-carrier protein] reductase: fabG (BG90_2653), BG90_3026, BG90_4339, BG90_442, BG90_5175, BG90_5556, BG90_573.
(4) 3-Hydroxyglutaryl-[acp] methyl ester => Enoylglutaryl-[acp] methyl ester. 3-Hydroxyglutaryl-[acp] methyl ester <=> Enoylglutaryl-[acp] methyl ester + H2O (R10117, EC 4.2.1.59). Catalysed by 3-hydroxyacyl-[acyl-carrier-protein] dehydratase: fabZ (BG90_2988).
(5) Enoylglutaryl-[acp] methyl ester => Glutaryl-[acp] methyl ester. Enoylglutaryl-[acp] methyl ester + NADPH + H+ <=> Glutaryl-[acp] methyl ester + NADP+ (R10118, EC 1.3.1.10). Catalysed by enoyl-[acyl-carrier protein] reductase I: BG90_2927, BG90_5780.
(6) Glutaryl-[acp] methyl ester => 3-Ketopimeloyl-[acp] methyl ester. Glutaryl-[acp] methyl ester + Malonyl-[acyl-carrier protein] <=> 3-Ketopimeloyl-[acp] methyl ester + CO2 + Acyl-carrier protein (R10119, EC 2.3.1.179). Catalysed by 3-oxoacyl-[acyl-carrier-protein] synthase II: BG90_2529, fabF.
(7) 3-Ketopimeloyl-[acp] methyl ester => 3-Hydroxypimeloyl-[acp] methyl ester. 3-Ketopimeloyl-[acp] methyl ester + NADPH + H+ <=> 3-Hydroxypimeloyl-[acp] methyl ester + NADP+ (R10120, EC 1.1.1.100). Catalysed by 3-oxoacyl-[acyl-carrier protein] reductase: fabG, BG90_3026, BG90_4339, BG90_442, BG90_5175, BG90_5556, BG90_573.
(8) 3-Hydroxypimeloyl-[acp] methyl ester => Enoylpimeloyl-[acp] methyl ester. 3-Hydroxypimeloyl-[acp] methyl ester <=> Enoylpimeloyl-[acp] methyl ester + H2O (R10121, EC 4.2.1.59). Catalysed by 3-hydroxyacyl-[acyl-carrier-protein] dehydratase: fabZ.
(9) Enoylpimeloyl-[acp] methyl ester => Pimeloyl-[acyl-carrier protein] methyl ester. Enoylpimeloyl-[acp] methyl ester + NADPH + H+ <=> Pimeloyl-[acyl-carrier protein] methyl ester + NADP+ (R10122, EC 1.3.1.10). Catalysed by enoyl-[acyl-carrier protein] reductase I: BG90_2927, BG90_5780.
(10) Pimeloyl-[acyl-carrier protein] methyl ester => Pimeloyl-[acyl-carrier protein]. Reaction R09725. No gene is listed for this step.

[Riboflavin biosynthesis, plants and bacteria, GTP => riboflavin/FMN/FAD (module M00125, partly present)]
(1) GTP => 2,5-Diamino-6-(5-phospho-D-ribosylamino)pyrimidin-4(3H)-one. GTP + 4 H2O <=> Formate + 2,5-Diamino-6-(5-phospho-D-ribosylamino)pyrimidin-4(3H)-one + 2 Orthophosphate (R00425, EC 3.5.4.25). Catalysed by GTP cyclohydrolase II: BG90_5316, ribA (BG90_5538); 3,4-dihydroxy 2-butanone 4-phosphate synthase / GTP cyclohydrolase II: ribB (BG90_2448).
(2) 2,5-Diamino-6-(5-phospho-D-ribosylamino)pyrimidin-4(3H)-one => 5-Amino-6-(5'-phosphoribosylamino)uracil. 2,5-Diamino-6-(5-phospho-D-ribosylamino)pyrimidin-4(3H)-one + H2O <=> 5-Amino-6-(5'-phosphoribosylamino)uracil + Ammonia (R03459, EC 3.5.4.26). Catalysed by diaminohydroxyphosphoribosylaminopyrimidine deaminase / 5-amino-6-(5-phosphoribosylamino)uracil reductase: ribD (BG90_2453), ribD (BG90_5312).
(3) 5-Amino-6-(5'-phosphoribosylamino)uracil => 5-Amino-6-(5'-phospho-D-ribitylamino)uracil. 5-Amino-6-(5'-phospho-D-ribitylamino)uracil + NADP+ <=> 5-Amino-6-(5'-phosphoribosylamino)uracil + NADPH + H+ (R03458, EC 1.1.1.193). Catalysed by diaminohydroxyphosphoribosylaminopyrimidine deaminase / 5-amino-6-(5-phosphoribosylamino)uracil reductase: ribD.
(4) 5-Amino-6-(5'-phospho-D-ribitylamino)uracil => 5-Amino-6-(1-D-ribitylamino)uracil. Reaction R07280. No gene is listed for this step.
(5) New starting compound: D-Ribulose 5-phosphate => L-3,4-Dihydroxybutan-2-one 4-phosphate. D-Ribulose 5-phosphate <=> L-3,4-Dihydroxybutan-2-one 4-phosphate + Formate (R07281, EC 4.1.99.12). Catalysed by 3,4-dihydroxy 2-butanone 4-phosphate synthase: ribB (BG90_914); 3,4-dihydroxy 2-butanone 4-phosphate synthase / GTP cyclohydrolase II: ribB.
(6) 5-Amino-6-(1-D-ribitylamino)uracil + L-3,4-Dihydroxybutan-2-one 4-phosphate => 6,7-Dimethyl-8-(D-ribityl)lumazine. 5-Amino-6-(1-D-ribitylamino)uracil + L-3,4-Dihydroxybutan-2-one 4-phosphate <=> 6,7-Dimethyl-8-(D-ribityl)lumazine + 2 H2O + Orthophosphate (R04457, EC 2.5.1.78). Catalysed by 6,7-dimethyl-8-ribityllumazine synthase: ribH (BG90_2447), BG90_5139.
(7) 6,7-Dimethyl-8-(D-ribityl)lumazine => Riboflavin. 2 6,7-Dimethyl-8-(D-ribityl)lumazine <=> Riboflavin + 5-Amino-6-(1-D-ribitylamino)uracil (R00066, EC 2.5.1.9). Catalysed by riboflavin synthase: ribE (BG90_2452).
(8) Riboflavin => FMN. ATP + Riboflavin <=> ADP + FMN (R00549, EC 2.7.1.26). Catalysed by riboflavin kinase / FMN adenylyltransferase: ribF (BG90_726).
(9) FMN => FAD. ATP + FMN <=> Diphosphate + FAD (R00161, EC 2.7.7.2). Catalysed by riboflavin kinase / FMN adenylyltransferase: ribF.

[De novo pyrimidine biosynthesis, glutamine (+ PRPP) => UMP (module M00051, partly present)]
(1) L-Glutamine => Carbamoyl phosphate. 2 ATP + L-Glutamine + HCO3- + H2O <=> 2 ADP + Orthophosphate + L-Glutamate + Carbamoyl phosphate (R00575, EC 6.3.5.5). Catalysed by carbamoyl-phosphate synthase large subunit: carB (BG90_224); carbamoyl-phosphate synthase small subunit: carA (BG90_226).
(2) Carbamoyl phosphate => N-Carbamoyl-L-aspartate. Carbamoyl phosphate + L-Aspartate <=> Orthophosphate + N-Carbamoyl-L-aspartate (R01397, EC 2.1.3.2). Catalysed by aspartate carbamoyltransferase catalytic subunit: pyrB (BG90_2380), pyrB (BG90_5269).
(3) N-Carbamoyl-L-aspartate => (S)-Dihydroorotate. (S)-Dihydroorotate + H2O <=> N-Carbamoyl-L-aspartate (R01993, EC 3.5.2.3). Catalysed by dihydroorotase: pyrC (BG90_2152), pyrC (BG90_2381).
(4) (S)-Dihydroorotate => Orotate. (S)-Dihydroorotate + Quinone <=> Orotate + Hydroquinone (R01868, EC 1.3.5.2). Catalysed by dihydroorotate dehydrogenase: pyrD (BG90_3523). Alternatively: (S)-Dihydroorotate + NAD+ <=> Orotate + H+ + NADH (R01869, EC 1.3.1.14). Catalysed by dihydroorotate dehydrogenase electron transfer subunit: BG90_5697; dihydroorotate dehydrogenase (NAD+) catalytic subunit: BG90_5696.
(5) Orotate + 5-Phospho-alpha-D-ribose 1-diphosphate => Orotidine 5'-phosphate. Orotidine 5'-phosphate + Diphosphate <=> Orotate + 5-Phospho-alpha-D-ribose 1-diphosphate (R01870, EC 2.4.2.10). Catalysed by orotate phosphoribosyltransferase: pyrE (BG90_1759).
(6) Orotidine 5'-phosphate => UMP. Orotidine 5'-phosphate <=> UMP + CO2 (R00965, EC 4.1.1.23). Catalysed by orotidine-5'-phosphate decarboxylase: pyrF (BG90_2107).

[NAD biosynthesis, tryptophan => quinolinate => NAD (module M00912, partly present)]
(1) L-Tryptophan => L-Formylkynurenine. L-Tryptophan + Oxygen <=> L-Formylkynurenine (R00678, EC 1.13.11.11). Catalysed by tryptophan 2,3-dioxygenase: kynA (BG90_789).
(2) L-Formylkynurenine => L-Kynurenine. L-Formylkynurenine + H2O <=> Formate + L-Kynurenine (R01959, EC 3.5.1.9). Catalysed by arylformamidase: kynB (BG90_787).
(3) L-Kynurenine => 3-Hydroxy-L-kynurenine. Reaction R01960. No gene is listed for this step.
(4) 3-Hydroxy-L-kynurenine => 3-Hydroxyanthranilate. 3-Hydroxy-L-kynurenine + H2O <=> 3-Hydroxyanthranilate + L-Alanine (R02668, EC 3.7.1.3). Catalysed by kynureninase: kynU (BG90_788).
(5) 3-Hydroxyanthranilate => 2-Amino-3-carboxymuconate semialdehyde. Reaction R02665. No gene is listed for this step.
(6) 2-Amino-3-carboxymuconate semialdehyde => Quinolinate. Quinolinate + H2O <=> 2-Amino-3-carboxymuconate semialdehyde (R04293). Non-enzymatic.
(7) Quinolinate => Nicotinate D-ribonucleotide. Reaction R03348 (nadC), as in step 3 of module M00115.
(8) Nicotinate D-ribonucleotide => Deamino-NAD+. Reaction R03005 (nadD), as in step 4 of module M00115.
(9) Deamino-NAD+ => NAD+. Reaction R00189 (nadE), as in step 5 of module M00115. Alternatively: Reaction R00257 (nadE), as in step 5 of module M00115.

[Thiamine biosynthesis, prokaryotes, AIR (+ DXP/glycine) => TMP/TPP (module M00895, partly present)]
(1) Sulfur-carrier protein => Adenylyl-[sulfur-carrier protein]. Reaction R07459. No gene is listed for this step.
(2) Adenylyl-[sulfur-carrier protein] => Thiocarboxy-[sulfur-carrier protein]. Reaction R07461. No gene is listed for this step.
(3) New starting compound: Glycine => Iminoglycine. Glycine + Oxygen <=> Iminoglycine + Hydrogen peroxide (R07463, EC 1.4.3.19). Catalysed by glycine oxidase: BG90_1864.
(4) 1-Deoxy-D-xylulose 5-phosphate + Iminoglycine + Thiocarboxy-[sulfur-carrier protein] => 2-[(2R,5Z)-2-Carboxy-4-methylthiazol-5(2H)-ylidene]ethyl phosphate. 1-Deoxy-D-xylulose 5-phosphate + Iminoglycine + Thiocarboxy-[sulfur-carrier protein] <=> 2-[(2R,5Z)-2-Carboxy-4-methylthiazol-5(2H)-ylidene]ethyl phosphate + Sulfur-carrier protein + 2 H2O (R10247, EC 2.8.1.10). Catalysed by thiazole synthase: BG90_1866.
(5) 2-[(2R,5Z)-2-Carboxy-4-methylthiazol-5(2H)-ylidene]ethyl phosphate => 2-(2-Carboxy-4-methylthiazol-5-yl)ethyl phosphate. Reaction R09977. No gene is listed for this step.
(6) New starting compound: Aminoimidazole ribotide => 4-Amino-2-methyl-5-(phosphooxymethyl)pyrimidine. Aminoimidazole ribotide + S-Adenosyl-L-methionine <=> 4-Amino-2-methyl-5-(phosphooxymethyl)pyrimidine + 5'-Deoxyadenosine + L-Methionine + Formate + CO (R03472, EC 4.1.99.17). Catalysed by phosphomethylpyrimidine synthase: thiC (BG90_305).
(7) 4-Amino-2-methyl-5-(phosphooxymethyl)pyrimidine => 4-Amino-5-hydroxymethyl-2-methylpyrimidine diphosphate. ATP + 4-Amino-2-methyl-5-(phosphooxymethyl)pyrimidine <=> ADP + 4-Amino-5-hydroxymethyl-2-methylpyrimidine diphosphate (R04509, EC 2.7.4.7). Catalysed by hydroxymethylpyrimidine/phosphomethylpyrimidine kinase: BG90_2374, thiD (BG90_2955), thiD (BG90_5343).
(8) 4-Amino-5-hydroxymethyl-2-methylpyrimidine diphosphate + 2-(2-Carboxy-4-methylthiazol-5-yl)ethyl phosphate => Thiamin monophosphate. 4-Amino-5-hydroxymethyl-2-methylpyrimidine diphosphate + 2-(2-Carboxy-4-methylthiazol-5-yl)ethyl phosphate <=> Thiamin monophosphate + Diphosphate + CO2 (R10712, EC 2.5.1.3). Catalysed by thiamine-phosphate pyrophosphorylase: thiE (BG90_1867).
(9) Thiamin monophosphate => Thiamin diphosphate. ATP + Thiamin monophosphate <=> ADP + Thiamin diphosphate (R00617, EC 2.7.4.16). Catalysed by thiamine-monophosphate kinase: thiL (BG90_2111).

[Pyridoxal phosphate biosynthesis, erythrose-4P => pyridoxal-P (module M00124, partly present)]
(1) D-Erythrose 4-phosphate <=> 4-Phospho-D-erythronate. Reaction R01825. No gene is listed for this step.
(2) 4-Phospho-D-erythronate <=> 2-Oxo-3-hydroxy-4-phosphobutanoate. Reaction R04210. No gene is listed for this step.
(3) 2-Oxo-3-hydroxy-4-phosphobutanoate <=> O-Phospho-4-hydroxy-L-threonine. O-Phospho-4-hydroxy-L-threonine + 2-Oxoglutarate <=> 2-Oxo-3-hydroxy-4-phosphobutanoate + L-Glutamate (R05085, EC 2.6.1.52). Catalysed by phosphoserine aminotransferase: serC (BG90_2568), serC (BG90_2912).
(4) O-Phospho-4-hydroxy-L-threonine => 2-Amino-3-oxo-4-phosphonooxybutyrate. O-Phospho-4-hydroxy-L-threonine + NAD+ <=> 2-Amino-3-oxo-4-phosphonooxybutyrate + NADH + H+ (R05681, EC 1.1.1.262). Catalysed by 4-hydroxythreonine-4-phosphate dehydrogenase: pdxA (BG90_933).
(5) 2-Amino-3-oxo-4-phosphonooxybutyrate => 3-Amino-2-oxopropyl phosphate. 2-Amino-3-oxo-4-phosphonooxybutyrate <=> 3-Amino-2-oxopropyl phosphate + CO2 (R07406, EC 1.1.1.262). Catalysed by 4-hydroxythreonine-4-phosphate dehydrogenase: pdxA.
(6) 3-Amino-2-oxopropyl phosphate => Pyridoxine phosphate. 3-Amino-2-oxopropyl phosphate + 1-Deoxy-D-xylulose 5-phosphate <=> Pyridoxine phosphate + Orthophosphate + 2 H2O (R05838, EC 2.6.99.2). Catalysed by pyridoxine 5-phosphate synthase: pdxJ (BG90_2667).
(7) Pyridoxine phosphate => Pyridoxal phosphate. Pyridoxine phosphate + Oxygen <=> Hydrogen peroxide + Pyridoxal phosphate (R00278, EC 1.4.3.5). Catalysed by pyridoxamine 5'-phosphate oxidase: pdxH (BG90_781).

[C1-unit interconversion, prokaryotes (module M00140, partly present)]
(1) Tetrahydrofolate => 5,10-Methylenetetrahydrofolate. 5,10-Methylenetetrahydrofolate + Glycine + H2O <=> Tetrahydrofolate + L-Serine (R00945, EC 2.1.2.1). Catalysed by glycine hydroxymethyltransferase: BG90_2308, glyA2 (BG90_5942).
(2) 5,10-Methylenetetrahydrofolate <=> 5,10-Methenyltetrahydrofolate. 5,10-Methylenetetrahydrofolate + NADP+ <=> 5,10-Methenyltetrahydrofolate + NADPH (R01220, EC 1.5.1.5). Catalysed by methylenetetrahydrofolate dehydrogenase (NADP+) / methenyltetrahydrofolate cyclohydrolase: BG90_2805.
(3) 5,10-Methenyltetrahydrofolate <=> 10-Formyltetrahydrofolate. 5,10-Methenyltetrahydrofolate + H2O <=> 10-Formyltetrahydrofolate + H+ (R01655, EC 3.5.4.9). Catalysed by methylenetetrahydrofolate dehydrogenase (NADP+) / methenyltetrahydrofolate cyclohydrolase: BG90_2805.
(4) 10-Formyltetrahydrofolate => Tetrahydrofolate. Reaction R00943. No gene is listed for this step.

[Further reactions]
- Demethylmenaquinol => Menaquinol. Demethylmenaquinol + S-Adenosyl-L-methionine <=> Menaquinol + S-Adenosyl-L-homocysteine (R09736, EC 2.1.1.163). Catalysed by demethylmenaquinone methyltransferase / 2-methoxy-6-polyprenyl-1,4-benzoquinol methylase: BG90_956.
- Coproporphyrin III => Fe-coproporphyrin III. Fe-coproporphyrin III + 2 H+ <=> Coproporphyrin III + Fe2+ (R11329, EC 4.99.1.9). Catalysed by protoporphyrin/coproporphyrin ferrochelatase: hemH.
- D-Glucose 1-phosphate => UDP-glucose. UTP + D-Glucose 1-phosphate <=> Diphosphate + UDP-glucose (R00289, EC 2.7.7.9). Catalysed by UTP--glucose-1-phosphate uridylyltransferase: galU (BG90_2296), galU (BG90_3641), galU (BG90_4708).
- UDP-glucose => UDP-glucuronate. UDP-glucose + H2O + 2 NAD+ <=> UDP-glucuronate + 2 NADH + 2 H+ (R00286, EC 1.1.1.22). Catalysed by UDPglucose 6-dehydrogenase: BG90_2576, BG90_4556.
- L-Gulonate => L-Gulono-1,4-lactone. L-Gulono-1,4-lactone + H2O <=> L-Gulonate (R02933, EC 3.1.1.17). Catalysed by gluconolactonase: BG90_4109.
- Thiamin monophosphate => Thiamine. Thiamin monophosphate + H2O <=> Thiamine + Orthophosphate (R02135, EC 3.1.3.1). Catalysed by alkaline phosphatase: BG90_1227, BG90_1228.
- 3-Aminopropanal => beta-Alanine. 3-Aminopropanal + NAD+ + H2O <=> beta-Alanine + NADH + H+ (R00904, EC 1.2.1.3). Catalysed by aldehyde dehydrogenase (NAD+): BG90_3256, BG90_572.
- 8-Amino-7-(carboxyamino)nonanoate => Dethiobiotin. 8-Amino-7-(carboxyamino)nonanoate + ATP <=> Dethiobiotin + ADP + Orthophosphate (R12934, EC 6.3.3.3). Catalysed by dethiobiotin synthetase: bioD.
- Chorismate => 4-Amino-4-deoxychorismate. Chorismate + L-Glutamine <=> 4-Amino-4-deoxychorismate + L-Glutamate (R01716, EC 2.6.1.85). Catalysed by para-aminobenzoate synthetase / 4-amino-4-deoxychorismate lyase: BG90_2237.
- 4-Amino-4-deoxychorismate => 4-Aminobenzoate. 4-Amino-4-deoxychorismate <=> 4-Aminobenzoate + Pyruvate (R05553, EC 4.1.3.38). Catalysed by para-aminobenzoate synthetase / 4-amino-4-deoxychorismate lyase: BG90_2237.
- Phylloquinone => Phylloquinol. Phylloquinone + NADH + H+ <=> Phylloquinol + NAD+ (R03816, EC 1.6.5.2). Catalysed by NAD(P)H dehydrogenase (quinone): BG90_1757, wrbA (BG90_3626).
- Heme => Heme O. Heme + H2O + trans,trans-Farnesyl diphosphate <=> Heme O + Diphosphate (R07411, EC 2.5.1.141). Catalysed by heme o synthase: cyoE (BG90_1125).
- Heme O => Heme A. Heme O + H2O + 2 Acceptor <=> Heme A + 2 Reduced acceptor (R07412, EC 1.17.99.9). Catalysed by heme a synthase: BG90_1126.
- GTP => 7,8-Dihydroneopterin 3'-triphosphate. GTP + H2O <=> 7,8-Dihydroneopterin 3'-triphosphate + Formate (R00424, EC 3.5.4.16). Catalysed by GTP cyclohydrolase IA: folE; GTP cyclohydrolase IB: folE2.
- 7,8-Dihydroneopterin 3'-triphosphate => 6-Pyruvoyltetrahydropterin. 7,8-Dihydroneopterin 3'-triphosphate <=> 6-Pyruvoyltetrahydropterin + Triphosphate (R04286, EC 4.2.3.12). Catalysed by 6-pyruvoyltetrahydropterin/6-carboxytetrahydropterin synthase: queD (BG90_1454).
- 4-Methyl-5-(2-phosphooxyethyl)thiazole + 4-Amino-5-hydroxymethyl-2-methylpyrimidine diphosphate => Thiamin monophosphate. 4-Amino-5-hydroxymethyl-2-methylpyrimidine diphosphate + 4-Methyl-5-(2-phosphooxyethyl)thiazole <=> Diphosphate + Thiamin monophosphate (R03223, EC 2.5.1.3). Catalysed by thiamine-phosphate pyrophosphorylase: thiE.
- Menaquinone => Menaquinol. Menaquinone + H+ + NADH <=> Menaquinol + NAD+ (R02964, EC 1.6.5.2). Catalysed by NAD(P)H dehydrogenase (quinone): BG90_1757, wrbA.
- NAD+ => NADP+. ATP + NAD+ <=> ADP + NADP+ (R00104, EC 2.7.1.23). Catalysed by NAD+ kinase: BG90_2229.
- Dihydrofolate <=> Folate. Dihydrofolate + NAD+ <=> Folate + NADH + H+ (R02235, EC 1.5.1.3). Catalysed by dihydrofolate reductase: BG90_2609.
- Folate => Tetrahydrofolate. Tetrahydrofolate + 2 NAD+ <=> Folate + 2 NADH + 2 H+ (R00937, EC 1.5.1.3). Catalysed by dihydrofolate reductase: BG90_2609.
- Tetrahydrofolate <=> THF-L-glutamate. ATP + Tetrahydrofolate + L-Glutamate <=> ADP + Orthophosphate + THF-L-glutamate (R00942, EC 6.3.2.17). Catalysed by dihydrofolate synthase / folylpolyglutamate synthase: folC.
- Folate => Tetrahydrofolate. Tetrahydrofolate + 2 NADP+ <=> Folate + 2 NADPH + 2 H+ (R00940, EC 1.5.1.3). Catalysed by dihydrofolate reductase: BG90_2609.
- Dihydrofolate <=> Folate. Dihydrofolate + NADP+ <=> Folate + NADPH + H+ (R02236, EC 1.5.1.3). Catalysed by dihydrofolate reductase: BG90_2609.
- UDP-glucuronate <=> UDP-D-galacturonate (R01385, EC 5.1.3.6). Catalysed by UDP-glucuronate 4-epimerase: BG90_4205.
- 4-Amino-5-hydroxymethyl-2-methylpyrimidine => 4-Amino-2-methyl-5-(phosphooxymethyl)pyrimidine. ATP + 4-Amino-5-hydroxymethyl-2-methylpyrimidine <=> ADP + 4-Amino-2-methyl-5-(phosphooxymethyl)pyrimidine (R03471, EC 2.7.1.49). Catalysed by hydroxymethylpyrimidine/phosphomethylpyrimidine kinase: BG90_2374, thiD.
- 5-(2-Hydroxyethyl)-4-methylthiazole => 4-Methyl-5-(2-phosphooxyethyl)thiazole. ATP + 5-(2-Hydroxyethyl)-4-methylthiazole <=> ADP + 4-Methyl-5-(2-phosphooxyethyl)thiazole (R04448, EC 2.7.1.50). Catalysed by hydroxyethylthiazole kinase: BG90_5302.
- Enzyme N6-(dihydrolipoyl)lysine <=> Enzyme N6-(lipoyl)lysine. Enzyme N6-(dihydrolipoyl)lysine + NAD+ <=> Enzyme N6-(lipoyl)lysine + NADH + H+ (R07618, EC 1.8.1.4). Catalysed by dihydrolipoyl dehydrogenase: lpdA (BG90_2810), lpdA (BG90_3566), lpdA (BG90_3967).
- Pyridoxal <=> Pyridoxal phosphate. ATP + Pyridoxal <=> ADP + Pyridoxal phosphate (R00174, EC 2.7.1.35). Catalysed by pyridoxine kinase: BG90_2695.
- L-Methionine => S-Adenosyl-L-methionine. Orthophosphate + Diphosphate + S-Adenosyl-L-methionine <=> ATP + L-Methionine + H2O (R00177, EC 2.5.1.6). Catalysed by S-adenosylmethionine synthetase: metK (BG90_1420).
- Nicotinamide => Nicotinate. Nicotinamide + H2O <=> Nicotinate + Ammonia (R01268, EC 3.5.1.19). Catalysed by nicotinamidase/pyrazinamidase: BG90_3115.
- Nicotinate => Nicotinate D-ribonucleotide. Nicotinate D-ribonucleotide + Diphosphate + ADP + Orthophosphate <=> Nicotinate + 5-Phospho-alpha-D-ribose 1-diphosphate + ATP + H2O + H+ (R01724, EC 6.3.4.21). Catalysed by nicotinate phosphoribosyltransferase: pncB (BG90_2630), BG90_872.
- Cob(I)alamin => Cobamide coenzyme. ATP + Cob(I)alamin <=> Triphosphate + Cobamide coenzyme (R01492, EC 2.5.1.17). Catalysed by cob(I)alamin adenosyltransferase: BG90_2220; cob(I)alamin adenosyltransferase: cobO.
- Biopterin => Tetrahydrobiopterin. Tetrahydrobiopterin + 2 NADP+ <=> Biopterin + 2 NADPH + 2 H+ (R01812, EC 1.5.1.33). Catalysed by pteridine reductase: BG90_4113.
- Pyridoxine <=> Pyridoxine phosphate. ATP + Pyridoxine <=> ADP + Pyridoxine phosphate (R01909, EC 2.7.1.35). Catalysed by pyridoxine kinase: BG90_2695.
- 3-(4-Hydroxyphenyl)pyruvate => Homogentisate. 3-(4-Hydroxyphenyl)pyruvate + Oxygen <=> Homogentisate + CO2 (R02521, EC 1.13.11.27). Catalysed by 4-hydroxyphenylpyruvate dioxygenase: hppD (BG90_1763).
- L-Cysteine => [Enzyme]-S-sulfanylcysteine. [Enzyme]-cysteine + L-Cysteine <=> [Enzyme]-S-sulfanylcysteine + L-Alanine (R07460, EC 2.8.1.7). Catalysed by cysteine desulfurase: iscS (BG90_2819).
- Reduced FMN => Dimethylbenzimidazole. Reduced FMN + Oxygen <=> Dimethylbenzimidazole + D-Erythrose 4-phosphate + H2O (R09083, EC 1.13.11.79). Catalysed by 5,6-dimethylbenzimidazole synthase: bluB (BG90_2332).
- Biopterin => 7,8-Dihydrobiopterin. 7,8-Dihydrobiopterin + NADP+ <=> Biopterin + NADPH + H+ (R12644, EC 1.5.1.33). Catalysed by pteridine reductase: BG90_4113.
- 7,8-Dihydrobiopterin => Tetrahydrobiopterin. Tetrahydrobiopterin + NADP+ <=> 7,8-Dihydrobiopterin + NADPH + H+ (R11765, EC 1.5.1.3, 1.5.1.33). Catalysed by dihydrofolate reductase: BG90_2609; pteridine reductase: BG90_4113.
- THF-polyglutamate <=> THF-polyglutamate. ATP + THF-polyglutamate(n) + L-Glutamate <=> ADP + Orthophosphate + THF-polyglutamate(n+1) (R04241, EC 6.3.2.17). Catalysed by dihydrofolate synthase / folylpolyglutamate synthase: folC.

[Other genes on the map]
- BG90_2738: SCP-2 sterol transfer family protein [K24843]

[Modules complete in this genome]
- Tetrahydrofolate biosynthesis, GTP => THF (M00126)
- Adenine ribonucleotide biosynthesis, IMP => ADP,ATP (M00049)
- Pyrimidine ribonucleotide biosynthesis, UMP => UDP/UTP,CDP/CTP (M00052)
- NAD biosynthesis, aspartate => quinolinate => NAD (M00115)
- Ubiquinone biosynthesis, prokaryotes, chorismate (+ polyprenyl-PP) => ubiquinol (M00117)
- Glutathione biosynthesis, glutamate => glutathione (M00118)
- Pantothenate biosynthesis, valine/L-aspartate => pantothenate (M00119)
- Coenzyme A biosynthesis, pantothenate => CoA (M00120)
- Heme biosynthesis, plants and bacteria, glutamate => heme (M00121)
- Cobalamin biosynthesis, cobyrinate a,c-diamide => cobalamin (M00122)
- Biotin biosynthesis, pimeloyl-ACP/CoA => biotin (M00123)
- Lipoic acid biosynthesis, plants and bacteria, octanoyl-ACP => dihydrolipoyl-E2/H (M00881)
- Molybdenum cofactor biosynthesis, GTP => molybdenum cofactor (M00880)
- Ubiquinone biosynthesis, O2-independent, prokaryotes, chorismate (+ polyprenyl-PP) => ubiquinol (M00989)
